ecModel_batch (SysBioChalmers/EnzymeConstrained_humanModels): N-glycan synthesis
Organism: Homo sapiens
38 reactions and 20 genes.
The model file names no subsystems; reactions are grouped by the subsystem or pathway that their identifiers have in BiGG, VMH, KEGG or MetaCyc, so a group may be only a fragment of its pathway.

- 0.1 dolichyl-phosphate-D-mannose + 0.1 G00006 -> 0.1 dolichyl-phosphate + H+ + 0.1 (Alpha-D-Mannosyl)5-Beta-D-Mannosyl-Diacetylchitobiosyldiphosphodolichol, Human Liver Homolog in the endoplasmic reticulum. Dolichol-Phosphate Phosphohydrolase, Human (Liver) (EC 3.1.3.51), no gene assigned.
- 0.1 dolichyl-phosphate [endoplasmic reticulum] + H2O [endoplasmic reticulum] + 5.08751e-08 prot_Q5BKT4 [extracellular] -> 0.1 dolichol [endoplasmic reticulum] + Pi [endoplasmic reticulum]. Dolichyl-Phosphate-Glucose-Glycolipid Alpha-Glucosyltransferase (Liver) (No1), encoded by ALG10.
- 0.1 dolichyl-phosphate-D-mannose + 0.1 (Alpha-D-Mannosyl)5-Beta-D-Mannosyl-Diacetylchitobiosyldiphosphodolichol, Human Liver Homolog -> pmet_DOLPMT_L in the endoplasmic reticulum. Dolichyl-Phosphate D-Mannosyltransferase (Liver) (arm), encoded by DPM1 or DPM2 or DPM3.
- GDP-mannose [cytosol] + 0.1 N,N-chitobiosyldiphosphodolichol [cytosol] + 95.7854 prot_Q9BT22 [extracellular] -> 0.1 beta-D-mannosyldiacetylchitobiosyldiphosphodolichol [cytosol] + GDP [cytosol] + H+ [cytosol]. GDPmannose:Chitobiosyldiphosphodolichol Beta-D-Mannosyltransferase (Liver) (No1), encoded by ALG1.
- 0.1 beta-D-mannosyldiacetylchitobiosyldiphosphodolichol [cytosol] + GDP-mannose [cytosol] + 95.7854 prot_Q9H553 [extracellular] -> 0.1 alpha-D-mannosyl-beta-D-mannosyl-diacetylchitobiosyldiphosphodolichol [cytosol] + GDP [cytosol] + H+ [cytosol]. Glycolipid 1, 3-Alpha-D-Mannosyltransferase (Liver) (No1), encoded by ALG2.
- 0.1 dolichyl-D-glucosyl-phosphate [endoplasmic reticulum] + 0.1 G10598 [endoplasmic reticulum] + 5.08751e-08 prot_Q9Y672 [extracellular] -> 0.1 dolichyl-phosphate [endoplasmic reticulum] + 0.1 G10599 [endoplasmic reticulum] + H+ [endoplasmic reticulum]. Dolichyl-Phosphate-Glucose-Glycolipid Alpha-Glucosyltransferase (Liver) (No1), encoded by ALG6.
- 0.1 dolichyl-D-glucosyl-phosphate [endoplasmic reticulum] + 0.1 G10599 [endoplasmic reticulum] + 5.08751e-08 prot_Q9BVK2 [extracellular] -> 0.1 (Glc)3 (GlcNAc)2 (Man)9 (PP-Dol)1 [endoplasmic reticulum] + 0.1 dolichyl-phosphate [endoplasmic reticulum] + H+ [endoplasmic reticulum]. Dolichyl-Phosphate-Glucose-Glycolipid Alpha-Glucosyltransferase (Liver) (No1), encoded by ALG8.
- 0.1 (Glc)3 (GlcNAc)2 (Man)9 (PP-Dol)1 + L-asparagine -> (alpha-D-Glucosyl)3-(alpha-D-mannosyl)8-beta-D-mannosyl-diacetylchitobiosyl-L-asparagine (protein) + 0.1 dolichyl-diphosphate + H+ in the endoplasmic reticulum. Dolichyl-Diphosphooligosaccharide:Protein-L-Asparagine Oligopolysaccharidotransferase (Liver) (EC 2.4.1.119), encoded by RPN2 or DAD1 or RPN1 or DDOST.
- 0.1 dolichyl-diphosphate [endoplasmic reticulum] + H2O [endoplasmic reticulum] + 1.15741e-06 prot_Q86YN1 [extracellular] -> 0.1 dolichyl-phosphate [endoplasmic reticulum] + H+ [endoplasmic reticulum] + Pi [endoplasmic reticulum]. Dolichyl-Diphosphate Phosphohydrolase, Human (Liver) (No1), encoded by DOLPP1.
- 0.1 dolichyl-phosphate-D-mannose [endoplasmic reticulum] + 0.1 (Alpha-D-Mannosyl)6-Beta-D-Mannosyl-Diacetylchitobiosyldiphosphodolichol, Human Liver Homolog [endoplasmic reticulum] + 5.08751e-08 prot_Q92685 [extracellular] -> 0.1 dolichyl-phosphate [endoplasmic reticulum] + H+ [endoplasmic reticulum] + 0.1 (Alpha-D-Mannosyl)7-Beta-D-Mannosyl-Diacetylchitobiosyldiphosphodolichol, Human Liver Homolog [endoplasmic reticulum]. Dolichyl-Phosphate-Mannose-Glycolipid Alpha-Mannosyltransferase (Liver) (No1), encoded by ALG3.
- 0.1 dolichyl-phosphate [cytosol] + GDP-mannose [cytosol] + 95.7854 prot_Q9BV10 [extracellular] -> 0.1 dolichyl-phosphate-D-mannose [cytosol] + GDP [cytosol]. Dolichyl-Phosphate-Mannose-Glycolipid Alpha-Mannosyltransferase (Liver) (No1), encoded by ALG12.
- 0.1 dolichyl-phosphate [cytosol] + UDP-N-acetylglucosamine [cytosol] + 0.000179211 prot_Q9H3H5 [extracellular] -> 0.1 N-acetyl-D-glucosaminyldiphosphodolichol [cytosol] + UMP [cytosol]. UDP-GlcNac:Dolichol-Phosphate GlcNac Phosphotransferase (Liver) (No1), encoded by DPAGT1.
- 0.1 dolichyl-phosphate [cytosol] + UDP-glucose [cytosol] + 3.85802e-06 prot_Q9Y673 [extracellular] -> UDP [cytosol] + 0.1 dolichyl-D-glucosyl-phosphate [cytosol]. UDPglucose:Dolichyl-Phosphate Beta-D-Glucosyltransferase (Liver) (No1), encoded by ALG5.
- L-asparagine + 0.1 (Alpha-D-Glucosyl)3-(Alpha-D-Mannosyl)8-Beta-D-Mannosyl-Diacetylchitobiosyldiphosphodolichol, Human Uterine Homolog -> (alpha-D-Glucosyl)3-(alpha-D-mannosyl)8-beta-D-mannosyl-diacetylchitobiosyl-L-asparagine (protein) + H+ + 0.1 Dolichol Diphosphate, Human Uterine Homolog in the endoplasmic reticulum. Dolichyl-Diphosphooligosaccharide:Protein-L-Asparagine Oligopolysaccharidotransferase (Uterus) (EC 2.4.1.119), encoded by RPN2 or DAD1 or RPN1 or DDOST.
- H2O [endoplasmic reticulum] + 0.1 Dolichol Diphosphate, Human Uterine Homolog [endoplasmic reticulum] + 1.15741e-06 prot_Q86YN1 [extracellular] -> H+ [endoplasmic reticulum] + Pi [endoplasmic reticulum] + 0.1 Dolichyl Phosphate [endoplasmic reticulum]. Dolichyl-Diphosphate Phosphohydrolase, Human (Uterus) (No1), encoded by DOLPP1.
- H2O [endoplasmic reticulum] + 0.1 Dolichyl Phosphate [endoplasmic reticulum] + 5.08751e-08 prot_Q5BKT4 [extracellular] -> Pi [endoplasmic reticulum] + 0.1 Dolichol, Human Uterine Homolog [endoplasmic reticulum]. Dolichyl-Phosphate-Glucose-Glycolipid Alpha-Glucosyltransferase (Uterus) (No1), encoded by ALG10.
- 0.1 Dolichol, Human Uterine Homolog [endoplasmic reticulum] -> 0.1 Dolichol, Human Uterine Homolog [cytosol]. Dolichol Diffusion, Human (Uterus) (EC 3.6.1.43), no gene assigned.
- CTP + 0.1 Dolichol, Human Uterine Homolog -> CDP + H+ + 0.1 Dolichyl Phosphate in the cytosol. Dolichol Kinase, Human (Uterus) (EC 2.7.1.108), no gene assigned.
- GDP-mannose [cytosol] + 0.1 Dolichyl Phosphate [cytosol] + 95.7854 prot_Q9BV10 [extracellular] -> GDP [cytosol] + 0.1 Dolichyl Phosphate D-Mannose, Human Uterine Homolog [cytosol]. Dolichyl-Phosphate-Mannose-Glycolipid Alpha-Mannosyltransferase (Uterus) (No1), encoded by ALG12.
- 0.1 Dolichyl Phosphate D-Mannose, Human Uterine Homolog [cytosol] -> 0.1 Dolichyl Phosphate D-Mannose, Human Uterine Homolog [endoplasmic reticulum]. Dolichol-Phosphate Mannose Flippase (Uterus) (EC 3.1.4.48), no gene assigned.
- 0.1 Dolichyl Phosphate D-Mannose, Human Uterine Homolog + 0.1 (Alpha-D-Mannosyl)4-Beta-D-Mannosyl-Diacetylchitobiosyldiphosphodolichol, Human Uterine Homolog -> H+ + 0.1 Dolichyl Phosphate + 0.1 (Alpha-D-Mannosyl)5-Beta-D-Mannosyl-Diacetylchitobiosyldiphosphodolichol, Human Uterine Homolog in the endoplasmic reticulum. Dolichol-Phosphate Phosphohydrolase, Human (Uterus) (EC 3.1.3.51), no gene assigned.
- 0.1 Dolichyl Phosphate D-Mannose, Human Uterine Homolog + 0.1 (Alpha-D-Mannosyl)5-Beta-D-Mannosyl-Diacetylchitobiosyldiphosphodolichol, Human Uterine Homolog -> pmet_DOLPMT_U in the endoplasmic reticulum. Dolichyl-Phosphate D-Mannosyltransferase (Uterus) (arm), encoded by DPM1 or DPM2 or DPM3.
- 0.1 Dolichyl Phosphate D-Mannose, Human Uterine Homolog + 0.1 (Alpha-D-Mannosyl)7-Beta-D-Mannosyl-Diacetylchitobiosyldiphosphodolichol, Human Uterine Homolog -> H+ + 0.1 Dolichyl Phosphate + 0.1 (Alpha-D-Mannosyl)8-Beta-D-Mannosyl-Diacetylchitobiosyldiphosphodolichol, Human Uterine Homolog in the endoplasmic reticulum. Dolichyl-Phosphate-Mannose-Glycolipid Alpha-Mannosyltransferase (Uterus) (EC 2.4.1.130), encoded by DPM1 or DPM2 or DPM3.
- 0.1 Dolichyl Beta-D-Glucosyl Phosphate, Human Uterine Homolog + 0.1 (Alpha-D-Mannosyl)8-Beta-D-Mannosyl-Diacetylchitobiosyldiphosphodolichol, Human Uterine Homolog -> H+ + 0.1 Dolichyl Phosphate + 0.1 Alpha-D-Glucosyl-(Alpha-D-Mannosyl)8-Beta-D-Mannosyl-Diacetylchitobiosyldiphosphodolichol, Human Uterine Homolog in the endoplasmic reticulum. Dolichol Phosphate Flippase (Uterus), no gene assigned.
- 0.1 Dolichyl Beta-D-Glucosyl Phosphate, Human Uterine Homolog [endoplasmic reticulum] + 0.1 Alpha-D-Glucosyl-(Alpha-D-Mannosyl)8-Beta-D-Mannosyl-Diacetylchitobiosyldiphosphodolichol, Human Uterine Homolog [endoplasmic reticulum] + 5.08751e-08 prot_Q9Y672 [extracellular] -> H+ [endoplasmic reticulum] + 0.1 Dolichyl Phosphate [endoplasmic reticulum] + 0.1 (Alpha-D-Glucosyl)2-(Alpha-D-Mannosyl)8-Beta-D-Mannosyl-Diacetylchitobiosyldiphosphodolichol, Human Uterine Homolog [endoplasmic reticulum]. Dolichyl-Phosphate-Glucose-Glycolipid Alpha-Glucosyltransferase (Uterus) (No1), encoded by ALG6.
- 0.1 Dolichyl Beta-D-Glucosyl Phosphate, Human Uterine Homolog [endoplasmic reticulum] + 0.1 (Alpha-D-Glucosyl)2-(Alpha-D-Mannosyl)8-Beta-D-Mannosyl-Diacetylchitobiosyldiphosphodolichol, Human Uterine Homolog [endoplasmic reticulum] + 5.08751e-08 prot_Q9BVK2 [extracellular] -> H+ [endoplasmic reticulum] + 0.1 Dolichyl Phosphate [endoplasmic reticulum] + 0.1 (Alpha-D-Glucosyl)3-(Alpha-D-Mannosyl)8-Beta-D-Mannosyl-Diacetylchitobiosyldiphosphodolichol, Human Uterine Homolog [endoplasmic reticulum]. Dolichyl-Phosphate-Glucose-Glycolipid Alpha-Glucosyltransferase (Uterus) (No1), encoded by ALG8.
- 0.1 Dolichyl Phosphate D-Mannose, Human Uterine Homolog [endoplasmic reticulum] + 0.1 (Alpha-D-Mannosyl)6-Beta-D-Mannosyl-Diacetylchitobiosyldiphosphodolichol, Human Uterine Homolog [endoplasmic reticulum] + 5.08751e-08 prot_Q92685 [extracellular] -> H+ [endoplasmic reticulum] + 0.1 Dolichyl Phosphate [endoplasmic reticulum] + 0.1 (Alpha-D-Mannosyl)7-Beta-D-Mannosyl-Diacetylchitobiosyldiphosphodolichol, Human Uterine Homolog [endoplasmic reticulum]. Dolichyl-Phosphate-Mannose-Glycolipid Alpha-Mannosyltransferase (Uterus) (No1), encoded by ALG3.
- UDP-N-acetylglucosamine [cytosol] + 0.1 Dolichyl Phosphate [cytosol] + 0.000179211 prot_Q9H3H5 [extracellular] -> UMP [cytosol] + 0.1 N-Acetyl-D-Glucosaminyldiphosphodolichol, Human Uterine Homolog [cytosol]. UDP-GlcNac:Dolichol-Phosphate GlcNac Phosphotransferase (Uterus) (No1), encoded by DPAGT1.
- UDP-N-acetylglucosamine + 0.1 N-Acetyl-D-Glucosaminyldiphosphodolichol, Human Uterine Homolog -> H+ + UDP + 0.1 N,N-Diacetylchitobiosyldiphosphodolichol, Human Uterine Homolog in the cytosol. UDP-GlcNac:N-Acetyl-D-Glucosaminyl Diphosphodolichol N-Acetyl-D-Glucosaminyltransferase (Uterus) (EC 2.4.1.141), encoded by GYG2 or GYS1 or GYG1.
- GDP-mannose [cytosol] + 0.1 N,N-Diacetylchitobiosyldiphosphodolichol, Human Uterine Homolog [cytosol] + 95.7854 prot_Q9BT22 [extracellular] -> GDP [cytosol] + H+ [cytosol] + 0.1 Beta-D-Mannosyldiacetylchitobiosyldiphosphodolichol, Human Uterine Homolog [cytosol]. GDPmannose:Chitobiosyldiphosphodolichol Beta-D-Mannosyltransferase (Uterus) (No1), encoded by ALG1.
- GDP-mannose [cytosol] + 0.1 Beta-D-Mannosyldiacetylchitobiosyldiphosphodolichol, Human Uterine Homolog [cytosol] + 95.7854 prot_Q9H553 [extracellular] -> GDP [cytosol] + H+ [cytosol] + 0.1 Alpha-D-Mannosyl-Beta-D-Mannosyl-Diacylchitobiosyldiphosphodolichol, Human Uterine Homolog [cytosol]. Glycolipid 1, 3-Alpha-D-Mannosyltransferase (Uterus) (No1), encoded by ALG2.
- GDP-mannose + 0.1 Alpha-D-Mannosyl-Beta-D-Mannosyl-Diacylchitobiosyldiphosphodolichol, Human Uterine Homolog -> GDP + H+ + 0.1 (Alpha-D-Mannosyl)2-Beta-D-Mannosyl-Diacetylchitobiosyldiphosphodolichol, Human Uterine Homolog in the cytosol. Glycolipid 1, 6-Alpha-D-Mannosyltransferase (Uterus) (EC 2.4.1.38), no gene assigned.
- GDP-mannose + 0.1 (Alpha-D-Mannosyl)2-Beta-D-Mannosyl-Diacetylchitobiosyldiphosphodolichol, Human Uterine Homolog -> GDP + H+ + 0.1 (Alpha-D-Mannosyl)3-Beta-D-Mannosyl-Diacetylchitodiphosphodolichol, Human Uterine Homolog in the cytosol. Glycolipid 1, 2-Alpha-D-Mannosyltransferase (Uterus) (EC 2.4.1.131), no gene assigned.
- GDP-mannose + 0.1 (Alpha-D-Mannosyl)3-Beta-D-Mannosyl-Diacetylchitodiphosphodolichol, Human Uterine Homolog -> GDP + H+ + 0.1 (Alpha-D-Mannosyl)4-Beta-D-Mannosyl-Diacetylchitobiosyldiphosphodolichol, Human Uterine Homolog in the cytosol. Glycolipid 1, 2-Alpha-D-Mannosyltransferase (Uterus) (EC 2.4.1.131), no gene assigned.
- (Alpha-D-Mannosyl)4-Beta-D-Mannosyl-Diacetylchitobiosyldiphosphodolichol, Human Uterine Homolog [cytosol] -> (Alpha-D-Mannosyl)4-Beta-D-Mannosyl-Diacetylchitobiosyldiphosphodolichol, Human Uterine Homolog [endoplasmic reticulum]. Transport of (Alpha-D-Mannosyl)4-Beta-D-Mannosyl-Diacetylchitobiosyldiphosphodolichol Flippase, no gene assigned.
- UDP-glucose [cytosol] + 0.1 Dolichyl Phosphate [cytosol] + 3.85802e-06 prot_Q9Y673 [extracellular] -> UDP [cytosol] + 0.1 Dolichyl Beta-D-Glucosyl Phosphate, Human Uterine Homolog [cytosol]. UDPglucose:Dolichyl-Phosphate Beta-D-Glucosyltransferase (Uterus) (No1), encoded by ALG5.
- 0.1 Dolichyl Beta-D-Glucosyl Phosphate, Human Uterine Homolog [cytosol] -> 0.1 Dolichyl Beta-D-Glucosyl Phosphate, Human Uterine Homolog [endoplasmic reticulum]. Dolichyl Beta-D-Glucosyl Phosphate Flippase (Uterus), no gene assigned.
- 0.1 Dolichol, Human Uterine Homolog [cytosol] -> 0.1 Dolichol, Human Uterine Homolog [endoplasmic reticulum]. Dolichol Diffusion, Human (Uterus) (reversible) (EC 3.6.1.43), no gene assigned.